Arachidonic acid metabolism in Syntrophothermus lipocalidus (strain DSM 12680 / TGB-C1)
Subsystem of Path2Models BMID000000141397, a genome-scale metabolic model of Syntrophothermus lipocalidus (strain DSM 12680 / TGB-C1). It holds 1 reaction and 1 gene.
The model assigns no subsystems; reactions are grouped by the KEGG pathway of their KEGG reaction, so a group may be only a fragment of its pathway. Arrows are two-way because the pipeline did not curate directions.

- H2O + leukotriene D4 <-> leukotriene E4(1-) + glycine in the intracellular. R05055 (EC 2.3.2.-, 2.3.2.2, 3.4.13.19, 3.4.14.6), encoded by MetaCyc_GHUR_1073_MONOMER. KEGG R05055.